Glycerol-3-phosphate dehydrogenase [NAD(+)], cytoplasmic (gene GPD1, UniProt P21695, HMDBP00837, locus 12q12-q13); also called GPD-C, GPDH-C (part 8 of 162)

Organism: Homo sapiens

Pathways
Cardiolipin Biosynthesis CL(18:1(11Z)/18:2(9Z,12Z)/18:1(11Z)/20:4(5Z,8Z,11Z,14Z)) (SMP28673); Cardiolipin Biosynthesis CL(18:1(11Z)/18:2(9Z,12Z)/18:1(11Z)/22:5(4Z,7Z,10Z,13Z,16Z)) (SMP28674); Cardiolipin Biosynthesis CL(18:1(11Z)/18:2(9Z,12Z)/18:1(11Z)/22:5(7Z,10Z,13Z,16Z,19Z)) (SMP28675); Cardiolipin Biosynthesis CL(18:1(11Z)/18:2(9Z,12Z)/18:1(11Z)/22:6(4Z,7Z,10Z,13Z,16Z,19Z)) (SMP28676); Cardiolipin Biosynthesis CL(18:1(11Z)/18:2(9Z,12Z)/18:1(9Z)/16:0) (SMP28677); Cardiolipin Biosynthesis CL(18:1(11Z)/18:2(9Z,12Z)/18:1(9Z)/16:1(9Z)) (SMP28678); Cardiolipin Biosynthesis CL(18:1(11Z)/18:2(9Z,12Z)/18:1(9Z)/18:0) (SMP28679); Cardiolipin Biosynthesis CL(18:1(11Z)/18:2(9Z,12Z)/18:1(9Z)/18:1(11Z)) (SMP28680); Cardiolipin Biosynthesis CL(18:1(11Z)/18:2(9Z,12Z)/18:1(9Z)/18:1(9Z)) (SMP28681); Cardiolipin Biosynthesis CL(18:1(11Z)/18:2(9Z,12Z)/18:1(9Z)/18:2(9Z,12Z)) (SMP28682); Cardiolipin Biosynthesis CL(18:1(11Z)/18:2(9Z,12Z)/18:1(9Z)/20:4(5Z,8Z,11Z,14Z)) (SMP28683); Cardiolipin Biosynthesis CL(18:1(11Z)/18:2(9Z,12Z)/18:1(9Z)/22:5(4Z,7Z,10Z,13Z,16Z)) (SMP28684); Cardiolipin Biosynthesis CL(18:1(11Z)/18:2(9Z,12Z)/18:1(9Z)/22:5(7Z,10Z,13Z,16Z,19Z)) (SMP28685); Cardiolipin Biosynthesis CL(18:1(11Z)/18:2(9Z,12Z)/18:1(9Z)/22:6(4Z,7Z,10Z,13Z,16Z,19Z)) (SMP28686); Cardiolipin Biosynthesis CL(18:1(11Z)/18:2(9Z,12Z)/18:2(9Z,12Z)/16:0) (SMP28687); Cardiolipin Biosynthesis CL(18:1(11Z)/18:2(9Z,12Z)/18:2(9Z,12Z)/16:1(9Z)) (SMP28688); Cardiolipin Biosynthesis CL(18:1(11Z)/18:2(9Z,12Z)/18:2(9Z,12Z)/18:0) (SMP28689); Cardiolipin Biosynthesis CL(18:1(11Z)/18:2(9Z,12Z)/18:2(9Z,12Z)/18:1(11Z)) (SMP28690); Cardiolipin Biosynthesis CL(18:1(11Z)/18:2(9Z,12Z)/18:2(9Z,12Z)/18:1(9Z)) (SMP28691); Cardiolipin Biosynthesis CL(18:1(11Z)/18:2(9Z,12Z)/18:2(9Z,12Z)/18:2(9Z,12Z)) (SMP28692); Cardiolipin Biosynthesis CL(18:1(11Z)/18:2(9Z,12Z)/18:2(9Z,12Z)/20:4(5Z,8Z,11Z,14Z)) (SMP28693); Cardiolipin Biosynthesis CL(18:1(11Z)/18:2(9Z,12Z)/18:2(9Z,12Z)/22:5(4Z,7Z,10Z,13Z,16Z)) (SMP28694); Cardiolipin Biosynthesis CL(18:1(11Z)/18:2(9Z,12Z)/18:2(9Z,12Z)/22:5(7Z,10Z,13Z,16Z,19Z)) (SMP28695); Cardiolipin Biosynthesis CL(18:1(11Z)/18:2(9Z,12Z)/18:2(9Z,12Z)/22:6(4Z,7Z,10Z,13Z,16Z,19Z)) (SMP28696); Cardiolipin Biosynthesis CL(18:1(11Z)/18:2(9Z,12Z)/20:4(5Z,8Z,11Z,14Z)/18:1(11Z)) (SMP28697); Cardiolipin Biosynthesis CL(18:1(11Z)/18:2(9Z,12Z)/20:4(5Z,8Z,11Z,14Z)/18:1(9Z)) (SMP28698); Cardiolipin Biosynthesis CL(18:1(11Z)/18:2(9Z,12Z)/20:4(5Z,8Z,11Z,14Z)/18:2(9Z,12Z)) (SMP28699); Cardiolipin Biosynthesis CL(18:1(11Z)/18:2(9Z,12Z)/20:4(5Z,8Z,11Z,14Z)/20:4(5Z,8Z,11Z,14Z)) (SMP28700); Cardiolipin Biosynthesis CL(18:1(11Z)/18:2(9Z,12Z)/22:5(4Z,7Z,10Z,13Z,16Z)/18:1(11Z)) (SMP28701); Cardiolipin Biosynthesis CL(18:1(11Z)/18:2(9Z,12Z)/22:5(4Z,7Z,10Z,13Z,16Z)/18:1(9Z)) (SMP28702); Cardiolipin Biosynthesis CL(18:1(11Z)/18:2(9Z,12Z)/22:5(4Z,7Z,10Z,13Z,16Z)/18:2(9Z,12Z)) (SMP28703); Cardiolipin Biosynthesis CL(18:1(11Z)/18:2(9Z,12Z)/22:5(4Z,7Z,10Z,13Z,16Z)/22:5(4Z,7Z,10Z,13Z,16Z)) (SMP28704); Cardiolipin Biosynthesis CL(18:1(11Z)/18:2(9Z,12Z)/22:5(4Z,7Z,10Z,13Z,16Z)/22:5(7Z,10Z,13Z,16Z,19Z)) (SMP28705); Cardiolipin Biosynthesis CL(18:1(11Z)/18:2(9Z,12Z)/22:5(7Z,10Z,13Z,16Z,19Z)/18:1(11Z)) (SMP28706); Cardiolipin Biosynthesis CL(18:1(11Z)/18:2(9Z,12Z)/22:5(7Z,10Z,13Z,16Z,19Z)/18:1(9Z)) (SMP28707); Cardiolipin Biosynthesis CL(18:1(11Z)/18:2(9Z,12Z)/22:5(7Z,10Z,13Z,16Z,19Z)/18:2(9Z,12Z)) (SMP28708); Cardiolipin Biosynthesis CL(18:1(11Z)/18:2(9Z,12Z)/22:5(7Z,10Z,13Z,16Z,19Z)/22:5(4Z,7Z,10Z,13Z,16Z)) (SMP28709); Cardiolipin Biosynthesis CL(18:1(11Z)/18:2(9Z,12Z)/22:5(7Z,10Z,13Z,16Z,19Z)/22:5(7Z,10Z,13Z,16Z,19Z)) (SMP28710); Cardiolipin Biosynthesis CL(18:1(11Z)/18:2(9Z,12Z)/22:6(4Z,7Z,10Z,13Z,16Z,19Z)/18:1(11Z)) (SMP28711); Cardiolipin Biosynthesis CL(18:1(11Z)/18:2(9Z,12Z)/22:6(4Z,7Z,10Z,13Z,16Z,19Z)/18:1(9Z)) (SMP28712); Cardiolipin Biosynthesis CL(18:1(11Z)/18:2(9Z,12Z)/22:6(4Z,7Z,10Z,13Z,16Z,19Z)/18:2(9Z,12Z)) (SMP28713); Cardiolipin Biosynthesis CL(18:1(11Z)/18:2(9Z,12Z)/22:6(4Z,7Z,10Z,13Z,16Z,19Z)/22:6(4Z,7Z,10Z,13Z,16Z,19Z)) (SMP28714); Cardiolipin Biosynthesis CL(18:1(11Z)/20:4(5Z,8Z,11Z,14Z)/18:1(11Z)/20:4(5Z,8Z,11Z,14Z)) (SMP28715); Cardiolipin Biosynthesis CL(18:1(11Z)/20:4(5Z,8Z,11Z,14Z)/18:1(11Z)/22:5(4Z,7Z,10Z,13Z,16Z)) (SMP28716); Cardiolipin Biosynthesis CL(18:1(11Z)/20:4(5Z,8Z,11Z,14Z)/18:1(11Z)/22:5(7Z,10Z,13Z,16Z,19Z)) (SMP28717); Cardiolipin Biosynthesis CL(18:1(11Z)/20:4(5Z,8Z,11Z,14Z)/18:1(11Z)/22:6(4Z,7Z,10Z,13Z,16Z,19Z)) (SMP28718); Cardiolipin Biosynthesis CL(18:1(11Z)/20:4(5Z,8Z,11Z,14Z)/18:1(9Z)/16:0) (SMP28719); Cardiolipin Biosynthesis CL(18:1(11Z)/20:4(5Z,8Z,11Z,14Z)/18:1(9Z)/16:1(9Z)) (SMP28720); Cardiolipin Biosynthesis CL(18:1(11Z)/20:4(5Z,8Z,11Z,14Z)/18:1(9Z)/18:0) (SMP28721); Cardiolipin Biosynthesis CL(18:1(11Z)/20:4(5Z,8Z,11Z,14Z)/18:1(9Z)/18:1(11Z)) (SMP28722); Cardiolipin Biosynthesis CL(18:1(11Z)/20:4(5Z,8Z,11Z,14Z)/18:1(9Z)/18:1(9Z)) (SMP28723); Cardiolipin Biosynthesis CL(18:1(11Z)/20:4(5Z,8Z,11Z,14Z)/18:1(9Z)/18:2(9Z,12Z)) (SMP28724); Cardiolipin Biosynthesis CL(18:1(11Z)/20:4(5Z,8Z,11Z,14Z)/18:1(9Z)/20:4(5Z,8Z,11Z,14Z)) (SMP28725); Cardiolipin Biosynthesis CL(18:1(11Z)/20:4(5Z,8Z,11Z,14Z)/18:1(9Z)/22:5(4Z,7Z,10Z,13Z,16Z)) (SMP28726); Cardiolipin Biosynthesis CL(18:1(11Z)/20:4(5Z,8Z,11Z,14Z)/18:1(9Z)/22:5(7Z,10Z,13Z,16Z,19Z)) (SMP28727); Cardiolipin Biosynthesis CL(18:1(11Z)/20:4(5Z,8Z,11Z,14Z)/18:1(9Z)/22:6(4Z,7Z,10Z,13Z,16Z,19Z)) (SMP28728); Cardiolipin Biosynthesis CL(18:1(11Z)/20:4(5Z,8Z,11Z,14Z)/18:2(9Z,12Z)/18:1(11Z)) (SMP28729); Cardiolipin Biosynthesis CL(18:1(11Z)/20:4(5Z,8Z,11Z,14Z)/18:2(9Z,12Z)/18:1(9Z)) (SMP28730); Cardiolipin Biosynthesis CL(18:1(11Z)/20:4(5Z,8Z,11Z,14Z)/18:2(9Z,12Z)/18:2(9Z,12Z)) (SMP28731); Cardiolipin Biosynthesis CL(18:1(11Z)/20:4(5Z,8Z,11Z,14Z)/18:2(9Z,12Z)/20:4(5Z,8Z,11Z,14Z)) (SMP28732); Cardiolipin Biosynthesis CL(18:1(11Z)/20:4(5Z,8Z,11Z,14Z)/20:4(5Z,8Z,11Z,14Z)/16:0) (SMP28733); Cardiolipin Biosynthesis CL(18:1(11Z)/20:4(5Z,8Z,11Z,14Z)/20:4(5Z,8Z,11Z,14Z)/16:1(9Z)) (SMP28734); Cardiolipin Biosynthesis CL(18:1(11Z)/20:4(5Z,8Z,11Z,14Z)/20:4(5Z,8Z,11Z,14Z)/18:0) (SMP28735); Cardiolipin Biosynthesis CL(18:1(11Z)/20:4(5Z,8Z,11Z,14Z)/20:4(5Z,8Z,11Z,14Z)/18:1(11Z)) (SMP28736); Cardiolipin Biosynthesis CL(18:1(11Z)/20:4(5Z,8Z,11Z,14Z)/20:4(5Z,8Z,11Z,14Z)/18:1(9Z)) (SMP28737); Cardiolipin Biosynthesis CL(18:1(11Z)/20:4(5Z,8Z,11Z,14Z)/20:4(5Z,8Z,11Z,14Z)/18:2(9Z,12Z)) (SMP28738); Cardiolipin Biosynthesis CL(18:1(11Z)/20:4(5Z,8Z,11Z,14Z)/20:4(5Z,8Z,11Z,14Z)/20:4(5Z,8Z,11Z,14Z)) (SMP28739); Cardiolipin Biosynthesis CL(18:1(11Z)/20:4(5Z,8Z,11Z,14Z)/20:4(5Z,8Z,11Z,14Z)/22:5(4Z,7Z,10Z,13Z,16Z)) (SMP28740); Cardiolipin Biosynthesis CL(18:1(11Z)/20:4(5Z,8Z,11Z,14Z)/20:4(5Z,8Z,11Z,14Z)/22:5(7Z,10Z,13Z,16Z,19Z)) (SMP28741); Cardiolipin Biosynthesis CL(18:1(11Z)/20:4(5Z,8Z,11Z,14Z)/20:4(5Z,8Z,11Z,14Z)/22:6(4Z,7Z,10Z,13Z,16Z,19Z)) (SMP28742); Cardiolipin Biosynthesis CL(18:1(11Z)/20:4(5Z,8Z,11Z,14Z)/22:5(4Z,7Z,10Z,13Z,16Z)/18:1(11Z)) (SMP28743); Cardiolipin Biosynthesis CL(18:1(11Z)/20:4(5Z,8Z,11Z,14Z)/22:5(4Z,7Z,10Z,13Z,16Z)/18:1(9Z)) (SMP28744); Cardiolipin Biosynthesis CL(18:1(11Z)/20:4(5Z,8Z,11Z,14Z)/22:5(4Z,7Z,10Z,13Z,16Z)/20:4(5Z,8Z,11Z,14Z)) (SMP28745); Cardiolipin Biosynthesis CL(18:1(11Z)/20:4(5Z,8Z,11Z,14Z)/22:5(4Z,7Z,10Z,13Z,16Z)/22:5(4Z,7Z,10Z,13Z,16Z)) (SMP28746); Cardiolipin Biosynthesis CL(18:1(11Z)/20:4(5Z,8Z,11Z,14Z)/22:5(4Z,7Z,10Z,13Z,16Z)/22:5(7Z,10Z,13Z,16Z,19Z)) (SMP28747); Cardiolipin Biosynthesis CL(18:1(11Z)/20:4(5Z,8Z,11Z,14Z)/22:5(7Z,10Z,13Z,16Z,19Z)/18:1(11Z)) (SMP28748); Cardiolipin Biosynthesis CL(18:1(11Z)/20:4(5Z,8Z,11Z,14Z)/22:5(7Z,10Z,13Z,16Z,19Z)/18:1(9Z)) (SMP28749); Cardiolipin Biosynthesis CL(18:1(11Z)/20:4(5Z,8Z,11Z,14Z)/22:5(7Z,10Z,13Z,16Z,19Z)/20:4(5Z,8Z,11Z,14Z)) (SMP28750); Cardiolipin Biosynthesis CL(18:1(11Z)/20:4(5Z,8Z,11Z,14Z)/22:5(7Z,10Z,13Z,16Z,19Z)/22:5(4Z,7Z,10Z,13Z,16Z)) (SMP28751); Cardiolipin Biosynthesis CL(18:1(11Z)/20:4(5Z,8Z,11Z,14Z)/22:5(7Z,10Z,13Z,16Z,19Z)/22:5(7Z,10Z,13Z,16Z,19Z)) (SMP28752); Cardiolipin Biosynthesis CL(18:1(11Z)/20:4(5Z,8Z,11Z,14Z)/22:6(4Z,7Z,10Z,13Z,16Z,19Z)/18:1(11Z)) (SMP28753); Cardiolipin Biosynthesis CL(18:1(11Z)/20:4(5Z,8Z,11Z,14Z)/22:6(4Z,7Z,10Z,13Z,16Z,19Z)/18:1(9Z)) (SMP28754); Cardiolipin Biosynthesis CL(18:1(11Z)/20:4(5Z,8Z,11Z,14Z)/22:6(4Z,7Z,10Z,13Z,16Z,19Z)/20:4(5Z,8Z,11Z,14Z)) (SMP28755); Cardiolipin Biosynthesis CL(18:1(11Z)/20:4(5Z,8Z,11Z,14Z)/22:6(4Z,7Z,10Z,13Z,16Z,19Z)/22:6(4Z,7Z,10Z,13Z,16Z,19Z)) (SMP28756); Cardiolipin Biosynthesis CL(18:1(11Z)/22:5(4Z,7Z,10Z,13Z,16Z)/18:1(11Z)/22:5(4Z,7Z,10Z,13Z,16Z)) (SMP28757); Cardiolipin Biosynthesis CL(18:1(11Z)/22:5(4Z,7Z,10Z,13Z,16Z)/18:1(11Z)/22:5(7Z,10Z,13Z,16Z,19Z)) (SMP28758); Cardiolipin Biosynthesis CL(18:1(11Z)/22:5(4Z,7Z,10Z,13Z,16Z)/18:1(11Z)/22:6(4Z,7Z,10Z,13Z,16Z,19Z)) (SMP28759); Cardiolipin Biosynthesis CL(18:1(11Z)/22:5(4Z,7Z,10Z,13Z,16Z)/18:1(9Z)/16:0) (SMP28760); Cardiolipin Biosynthesis CL(18:1(11Z)/22:5(4Z,7Z,10Z,13Z,16Z)/18:1(9Z)/16:1(9Z)) (SMP28761); Cardiolipin Biosynthesis CL(18:1(11Z)/22:5(4Z,7Z,10Z,13Z,16Z)/18:1(9Z)/18:0) (SMP28762); Cardiolipin Biosynthesis CL(18:1(11Z)/22:5(4Z,7Z,10Z,13Z,16Z)/18:1(9Z)/18:1(11Z)) (SMP28763); Cardiolipin Biosynthesis CL(18:1(11Z)/22:5(4Z,7Z,10Z,13Z,16Z)/18:1(9Z)/18:1(9Z)) (SMP28764); Cardiolipin Biosynthesis CL(18:1(11Z)/22:5(4Z,7Z,10Z,13Z,16Z)/18:1(9Z)/18:2(9Z,12Z)) (SMP28765); Cardiolipin Biosynthesis CL(18:1(11Z)/22:5(4Z,7Z,10Z,13Z,16Z)/18:1(9Z)/20:4(5Z,8Z,11Z,14Z)) (SMP28766); Cardiolipin Biosynthesis CL(18:1(11Z)/22:5(4Z,7Z,10Z,13Z,16Z)/18:1(9Z)/22:5(4Z,7Z,10Z,13Z,16Z)) (SMP28767); Cardiolipin Biosynthesis CL(18:1(11Z)/22:5(4Z,7Z,10Z,13Z,16Z)/18:1(9Z)/22:5(7Z,10Z,13Z,16Z,19Z)) (SMP28768); Cardiolipin Biosynthesis CL(18:1(11Z)/22:5(4Z,7Z,10Z,13Z,16Z)/18:1(9Z)/22:6(4Z,7Z,10Z,13Z,16Z,19Z)) (SMP28769); Cardiolipin Biosynthesis CL(18:1(11Z)/22:5(4Z,7Z,10Z,13Z,16Z)/18:2(9Z,12Z)/18:1(11Z)) (SMP28770); Cardiolipin Biosynthesis CL(18:1(11Z)/22:5(4Z,7Z,10Z,13Z,16Z)/18:2(9Z,12Z)/18:1(9Z)) (SMP28771); Cardiolipin Biosynthesis CL(18:1(11Z)/22:5(4Z,7Z,10Z,13Z,16Z)/18:2(9Z,12Z)/18:2(9Z,12Z)) (SMP28772); Cardiolipin Biosynthesis CL(18:1(11Z)/22:5(4Z,7Z,10Z,13Z,16Z)/18:2(9Z,12Z)/22:5(4Z,7Z,10Z,13Z,16Z)) (SMP28773); Cardiolipin Biosynthesis CL(18:1(11Z)/22:5(4Z,7Z,10Z,13Z,16Z)/18:2(9Z,12Z)/22:5(7Z,10Z,13Z,16Z,19Z)) (SMP28774); Cardiolipin Biosynthesis CL(18:1(11Z)/22:5(4Z,7Z,10Z,13Z,16Z)/20:4(5Z,8Z,11Z,14Z)/18:1(11Z)) (SMP28775); Cardiolipin Biosynthesis CL(18:1(11Z)/22:5(4Z,7Z,10Z,13Z,16Z)/20:4(5Z,8Z,11Z,14Z)/18:1(9Z)) (SMP28776); Cardiolipin Biosynthesis CL(18:1(11Z)/22:5(4Z,7Z,10Z,13Z,16Z)/20:4(5Z,8Z,11Z,14Z)/20:4(5Z,8Z,11Z,14Z)) (SMP28777); Cardiolipin Biosynthesis CL(18:1(11Z)/22:5(4Z,7Z,10Z,13Z,16Z)/20:4(5Z,8Z,11Z,14Z)/22:5(4Z,7Z,10Z,13Z,16Z)) (SMP28778); Cardiolipin Biosynthesis CL(18:1(11Z)/22:5(4Z,7Z,10Z,13Z,16Z)/20:4(5Z,8Z,11Z,14Z)/22:5(7Z,10Z,13Z,16Z,19Z)) (SMP28779); Cardiolipin Biosynthesis CL(18:1(11Z)/22:5(4Z,7Z,10Z,13Z,16Z)/22:5(4Z,7Z,10Z,13Z,16Z)/16:0) (SMP28780); Cardiolipin Biosynthesis CL(18:1(11Z)/22:5(4Z,7Z,10Z,13Z,16Z)/22:5(4Z,7Z,10Z,13Z,16Z)/16:1(9Z)) (SMP28781); Cardiolipin Biosynthesis CL(18:1(11Z)/22:5(4Z,7Z,10Z,13Z,16Z)/22:5(4Z,7Z,10Z,13Z,16Z)/18:0) (SMP28782); Cardiolipin Biosynthesis CL(18:1(11Z)/22:5(4Z,7Z,10Z,13Z,16Z)/22:5(4Z,7Z,10Z,13Z,16Z)/18:1(11Z)) (SMP28783); Cardiolipin Biosynthesis CL(18:1(11Z)/22:5(4Z,7Z,10Z,13Z,16Z)/22:5(4Z,7Z,10Z,13Z,16Z)/18:1(9Z)) (SMP28784); Cardiolipin Biosynthesis CL(18:1(11Z)/22:5(4Z,7Z,10Z,13Z,16Z)/22:5(4Z,7Z,10Z,13Z,16Z)/18:2(9Z,12Z)) (SMP28785); Cardiolipin Biosynthesis CL(18:1(11Z)/22:5(4Z,7Z,10Z,13Z,16Z)/22:5(4Z,7Z,10Z,13Z,16Z)/20:4(5Z,8Z,11Z,14Z)) (SMP28786); Cardiolipin Biosynthesis CL(18:1(11Z)/22:5(4Z,7Z,10Z,13Z,16Z)/22:5(4Z,7Z,10Z,13Z,16Z)/22:5(4Z,7Z,10Z,13Z,16Z)) (SMP28787); Cardiolipin Biosynthesis CL(18:1(11Z)/22:5(4Z,7Z,10Z,13Z,16Z)/22:5(4Z,7Z,10Z,13Z,16Z)/22:5(7Z,10Z,13Z,16Z,19Z)) (SMP28788); Cardiolipin Biosynthesis CL(18:1(11Z)/22:5(4Z,7Z,10Z,13Z,16Z)/22:5(4Z,7Z,10Z,13Z,16Z)/22:6(4Z,7Z,10Z,13Z,16Z,19Z)) (SMP28789); Cardiolipin Biosynthesis CL(18:1(11Z)/22:5(4Z,7Z,10Z,13Z,16Z)/22:5(7Z,10Z,13Z,16Z,19Z)/16:0) (SMP28790); Cardiolipin Biosynthesis CL(18:1(11Z)/22:5(4Z,7Z,10Z,13Z,16Z)/22:5(7Z,10Z,13Z,16Z,19Z)/16:1(9Z)) (SMP28791); Cardiolipin Biosynthesis CL(18:1(11Z)/22:5(4Z,7Z,10Z,13Z,16Z)/22:5(7Z,10Z,13Z,16Z,19Z)/18:0) (SMP28792); Cardiolipin Biosynthesis CL(18:1(11Z)/22:5(4Z,7Z,10Z,13Z,16Z)/22:5(7Z,10Z,13Z,16Z,19Z)/18:1(11Z)) (SMP28793); Cardiolipin Biosynthesis CL(18:1(11Z)/22:5(4Z,7Z,10Z,13Z,16Z)/22:5(7Z,10Z,13Z,16Z,19Z)/18:1(9Z)) (SMP28794); Cardiolipin Biosynthesis CL(18:1(11Z)/22:5(4Z,7Z,10Z,13Z,16Z)/22:5(7Z,10Z,13Z,16Z,19Z)/18:2(9Z,12Z)) (SMP28795); Cardiolipin Biosynthesis CL(18:1(11Z)/22:5(4Z,7Z,10Z,13Z,16Z)/22:5(7Z,10Z,13Z,16Z,19Z)/20:4(5Z,8Z,11Z,14Z)) (SMP28796); Cardiolipin Biosynthesis CL(18:1(11Z)/22:5(4Z,7Z,10Z,13Z,16Z)/22:5(7Z,10Z,13Z,16Z,19Z)/22:5(4Z,7Z,10Z,13Z,16Z)) (SMP28797); Cardiolipin Biosynthesis CL(18:1(11Z)/22:5(4Z,7Z,10Z,13Z,16Z)/22:5(7Z,10Z,13Z,16Z,19Z)/22:5(7Z,10Z,13Z,16Z,19Z)) (SMP28798); Cardiolipin Biosynthesis CL(18:1(11Z)/22:5(4Z,7Z,10Z,13Z,16Z)/22:5(7Z,10Z,13Z,16Z,19Z)/22:6(4Z,7Z,10Z,13Z,16Z,19Z)) (SMP28799); Cardiolipin Biosynthesis CL(18:1(11Z)/22:5(4Z,7Z,10Z,13Z,16Z)/22:6(4Z,7Z,10Z,13Z,16Z,19Z)/18:1(11Z)) (SMP28800); Cardiolipin Biosynthesis CL(18:1(11Z)/22:5(4Z,7Z,10Z,13Z,16Z)/22:6(4Z,7Z,10Z,13Z,16Z,19Z)/18:1(9Z)) (SMP28801); Cardiolipin Biosynthesis CL(18:1(11Z)/22:5(4Z,7Z,10Z,13Z,16Z)/22:6(4Z,7Z,10Z,13Z,16Z,19Z)/22:5(4Z,7Z,10Z,13Z,16Z)) (SMP28802); Cardiolipin Biosynthesis CL(18:1(11Z)/22:5(4Z,7Z,10Z,13Z,16Z)/22:6(4Z,7Z,10Z,13Z,16Z,19Z)/22:5(7Z,10Z,13Z,16Z,19Z)) (SMP28803); Cardiolipin Biosynthesis CL(18:1(11Z)/22:5(4Z,7Z,10Z,13Z,16Z)/22:6(4Z,7Z,10Z,13Z,16Z,19Z)/22:6(4Z,7Z,10Z,13Z,16Z,19Z)) (SMP28804); Cardiolipin Biosynthesis CL(18:1(11Z)/22:5(7Z,10Z,13Z,16Z,19Z)/18:1(11Z)/22:5(7Z,10Z,13Z,16Z,19Z)) (SMP28805); Cardiolipin Biosynthesis CL(18:1(11Z)/22:5(7Z,10Z,13Z,16Z,19Z)/18:1(11Z)/22:6(4Z,7Z,10Z,13Z,16Z,19Z)) (SMP28806); Cardiolipin Biosynthesis CL(18:1(11Z)/22:5(7Z,10Z,13Z,16Z,19Z)/18:1(9Z)/16:0) (SMP28807); Cardiolipin Biosynthesis CL(18:1(11Z)/22:5(7Z,10Z,13Z,16Z,19Z)/18:1(9Z)/16:1(9Z)) (SMP28808); Cardiolipin Biosynthesis CL(18:1(11Z)/22:5(7Z,10Z,13Z,16Z,19Z)/18:1(9Z)/18:0) (SMP28809); Cardiolipin Biosynthesis CL(18:1(11Z)/22:5(7Z,10Z,13Z,16Z,19Z)/18:1(9Z)/18:1(11Z)) (SMP28810); Cardiolipin Biosynthesis CL(18:1(11Z)/22:5(7Z,10Z,13Z,16Z,19Z)/18:1(9Z)/18:1(9Z)) (SMP28811); Cardiolipin Biosynthesis CL(18:1(11Z)/22:5(7Z,10Z,13Z,16Z,19Z)/18:1(9Z)/18:2(9Z,12Z)) (SMP28812); Cardiolipin Biosynthesis CL(18:1(11Z)/22:5(7Z,10Z,13Z,16Z,19Z)/18:1(9Z)/20:4(5Z,8Z,11Z,14Z)) (SMP28813); Cardiolipin Biosynthesis CL(18:1(11Z)/22:5(7Z,10Z,13Z,16Z,19Z)/18:1(9Z)/22:5(4Z,7Z,10Z,13Z,16Z)) (SMP28814); Cardiolipin Biosynthesis CL(18:1(11Z)/22:5(7Z,10Z,13Z,16Z,19Z)/18:1(9Z)/22:5(7Z,10Z,13Z,16Z,19Z)) (SMP28815); Cardiolipin Biosynthesis CL(18:1(11Z)/22:5(7Z,10Z,13Z,16Z,19Z)/18:1(9Z)/22:6(4Z,7Z,10Z,13Z,16Z,19Z)) (SMP28816); Cardiolipin Biosynthesis CL(18:1(11Z)/22:5(7Z,10Z,13Z,16Z,19Z)/18:2(9Z,12Z)/18:1(11Z)) (SMP28817); Cardiolipin Biosynthesis CL(18:1(11Z)/22:5(7Z,10Z,13Z,16Z,19Z)/18:2(9Z,12Z)/18:1(9Z)) (SMP28818); Cardiolipin Biosynthesis CL(18:1(11Z)/22:5(7Z,10Z,13Z,16Z,19Z)/18:2(9Z,12Z)/18:2(9Z,12Z)) (SMP28819); Cardiolipin Biosynthesis CL(18:1(11Z)/22:5(7Z,10Z,13Z,16Z,19Z)/18:2(9Z,12Z)/22:5(4Z,7Z,10Z,13Z,16Z)) (SMP28820); Cardiolipin Biosynthesis CL(18:1(11Z)/22:5(7Z,10Z,13Z,16Z,19Z)/18:2(9Z,12Z)/22:5(7Z,10Z,13Z,16Z,19Z)) (SMP28821); Cardiolipin Biosynthesis CL(18:1(11Z)/22:5(7Z,10Z,13Z,16Z,19Z)/20:4(5Z,8Z,11Z,14Z)/18:1(11Z)) (SMP28822); Cardiolipin Biosynthesis CL(18:1(11Z)/22:5(7Z,10Z,13Z,16Z,19Z)/20:4(5Z,8Z,11Z,14Z)/18:1(9Z)) (SMP28823); Cardiolipin Biosynthesis CL(18:1(11Z)/22:5(7Z,10Z,13Z,16Z,19Z)/20:4(5Z,8Z,11Z,14Z)/20:4(5Z,8Z,11Z,14Z)) (SMP28824); Cardiolipin Biosynthesis CL(18:1(11Z)/22:5(7Z,10Z,13Z,16Z,19Z)/20:4(5Z,8Z,11Z,14Z)/22:5(4Z,7Z,10Z,13Z,16Z)) (SMP28825); Cardiolipin Biosynthesis CL(18:1(11Z)/22:5(7Z,10Z,13Z,16Z,19Z)/20:4(5Z,8Z,11Z,14Z)/22:5(7Z,10Z,13Z,16Z,19Z)) (SMP28826); Cardiolipin Biosynthesis CL(18:1(11Z)/22:5(7Z,10Z,13Z,16Z,19Z)/22:5(4Z,7Z,10Z,13Z,16Z)/16:0) (SMP28827); Cardiolipin Biosynthesis CL(18:1(11Z)/22:5(7Z,10Z,13Z,16Z,19Z)/22:5(4Z,7Z,10Z,13Z,16Z)/16:1(9Z)) (SMP28828); Cardiolipin Biosynthesis CL(18:1(11Z)/22:5(7Z,10Z,13Z,16Z,19Z)/22:5(4Z,7Z,10Z,13Z,16Z)/18:0) (SMP28829); Cardiolipin Biosynthesis CL(18:1(11Z)/22:5(7Z,10Z,13Z,16Z,19Z)/22:5(4Z,7Z,10Z,13Z,16Z)/18:1(11Z)) (SMP28830); Cardiolipin Biosynthesis CL(18:1(11Z)/22:5(7Z,10Z,13Z,16Z,19Z)/22:5(4Z,7Z,10Z,13Z,16Z)/18:1(9Z)) (SMP28831); Cardiolipin Biosynthesis CL(18:1(11Z)/22:5(7Z,10Z,13Z,16Z,19Z)/22:5(4Z,7Z,10Z,13Z,16Z)/18:2(9Z,12Z)) (SMP28832); Cardiolipin Biosynthesis CL(18:1(11Z)/22:5(7Z,10Z,13Z,16Z,19Z)/22:5(4Z,7Z,10Z,13Z,16Z)/20:4(5Z,8Z,11Z,14Z)) (SMP28833); Cardiolipin Biosynthesis CL(18:1(11Z)/22:5(7Z,10Z,13Z,16Z,19Z)/22:5(4Z,7Z,10Z,13Z,16Z)/22:5(4Z,7Z,10Z,13Z,16Z)) (SMP28834); Cardiolipin Biosynthesis CL(18:1(11Z)/22:5(7Z,10Z,13Z,16Z,19Z)/22:5(4Z,7Z,10Z,13Z,16Z)/22:5(7Z,10Z,13Z,16Z,19Z)) (SMP28835); Cardiolipin Biosynthesis CL(18:1(11Z)/22:5(7Z,10Z,13Z,16Z,19Z)/22:5(4Z,7Z,10Z,13Z,16Z)/22:6(4Z,7Z,10Z,13Z,16Z,19Z)) (SMP28836); Cardiolipin Biosynthesis CL(18:1(11Z)/22:5(7Z,10Z,13Z,16Z,19Z)/22:5(7Z,10Z,13Z,16Z,19Z)/16:0) (SMP28837); Cardiolipin Biosynthesis CL(18:1(11Z)/22:5(7Z,10Z,13Z,16Z,19Z)/22:5(7Z,10Z,13Z,16Z,19Z)/16:1(9Z)) (SMP28838); Cardiolipin Biosynthesis CL(18:1(11Z)/22:5(7Z,10Z,13Z,16Z,19Z)/22:5(7Z,10Z,13Z,16Z,19Z)/18:0) (SMP28839); Cardiolipin Biosynthesis CL(18:1(11Z)/22:5(7Z,10Z,13Z,16Z,19Z)/22:5(7Z,10Z,13Z,16Z,19Z)/18:1(11Z)) (SMP28840); Cardiolipin Biosynthesis CL(18:1(11Z)/22:5(7Z,10Z,13Z,16Z,19Z)/22:5(7Z,10Z,13Z,16Z,19Z)/18:1(9Z)) (SMP28841); Cardiolipin Biosynthesis CL(18:1(11Z)/22:5(7Z,10Z,13Z,16Z,19Z)/22:5(7Z,10Z,13Z,16Z,19Z)/18:2(9Z,12Z)) (SMP28842); Cardiolipin Biosynthesis CL(18:1(11Z)/22:5(7Z,10Z,13Z,16Z,19Z)/22:5(7Z,10Z,13Z,16Z,19Z)/20:4(5Z,8Z,11Z,14Z)) (SMP28843); Cardiolipin Biosynthesis CL(18:1(11Z)/22:5(7Z,10Z,13Z,16Z,19Z)/22:5(7Z,10Z,13Z,16Z,19Z)/22:5(4Z,7Z,10Z,13Z,16Z)) (SMP28844); Cardiolipin Biosynthesis CL(18:1(11Z)/22:5(7Z,10Z,13Z,16Z,19Z)/22:5(7Z,10Z,13Z,16Z,19Z)/22:5(7Z,10Z,13Z,16Z,19Z)) (SMP28845); Cardiolipin Biosynthesis CL(18:1(11Z)/22:5(7Z,10Z,13Z,16Z,19Z)/22:5(7Z,10Z,13Z,16Z,19Z)/22:6(4Z,7Z,10Z,13Z,16Z,19Z)) (SMP28846); Cardiolipin Biosynthesis CL(18:1(11Z)/22:5(7Z,10Z,13Z,16Z,19Z)/22:6(4Z,7Z,10Z,13Z,16Z,19Z)/18:1(11Z)) (SMP28847); Cardiolipin Biosynthesis CL(18:1(11Z)/22:5(7Z,10Z,13Z,16Z,19Z)/22:6(4Z,7Z,10Z,13Z,16Z,19Z)/18:1(9Z)) (SMP28848); Cardiolipin Biosynthesis CL(18:1(11Z)/22:5(7Z,10Z,13Z,16Z,19Z)/22:6(4Z,7Z,10Z,13Z,16Z,19Z)/22:5(4Z,7Z,10Z,13Z,16Z)) (SMP28849); Cardiolipin Biosynthesis CL(18:1(11Z)/22:5(7Z,10Z,13Z,16Z,19Z)/22:6(4Z,7Z,10Z,13Z,16Z,19Z)/22:5(7Z,10Z,13Z,16Z,19Z)) (SMP28850); Cardiolipin Biosynthesis CL(18:1(11Z)/22:5(7Z,10Z,13Z,16Z,19Z)/22:6(4Z,7Z,10Z,13Z,16Z,19Z)/22:6(4Z,7Z,10Z,13Z,16Z,19Z)) (SMP28851); Cardiolipin Biosynthesis CL(18:1(11Z)/22:6(4Z,7Z,10Z,13Z,16Z,19Z)/18:1(11Z)/22:6(4Z,7Z,10Z,13Z,16Z,19Z)) (SMP28852); Cardiolipin Biosynthesis CL(18:1(11Z)/22:6(4Z,7Z,10Z,13Z,16Z,19Z)/18:1(9Z)/16:0) (SMP28853); Cardiolipin Biosynthesis CL(18:1(11Z)/22:6(4Z,7Z,10Z,13Z,16Z,19Z)/18:1(9Z)/16:1(9Z)) (SMP28854); Cardiolipin Biosynthesis CL(18:1(11Z)/22:6(4Z,7Z,10Z,13Z,16Z,19Z)/18:1(9Z)/18:0) (SMP28855); Cardiolipin Biosynthesis CL(18:1(11Z)/22:6(4Z,7Z,10Z,13Z,16Z,19Z)/18:1(9Z)/18:1(11Z)) (SMP28856); Cardiolipin Biosynthesis CL(18:1(11Z)/22:6(4Z,7Z,10Z,13Z,16Z,19Z)/18:1(9Z)/18:1(9Z)) (SMP28857); Cardiolipin Biosynthesis CL(18:1(11Z)/22:6(4Z,7Z,10Z,13Z,16Z,19Z)/18:1(9Z)/18:2(9Z,12Z)) (SMP28858); Cardiolipin Biosynthesis CL(18:1(11Z)/22:6(4Z,7Z,10Z,13Z,16Z,19Z)/18:1(9Z)/20:4(5Z,8Z,11Z,14Z)) (SMP28859); Cardiolipin Biosynthesis CL(18:1(11Z)/22:6(4Z,7Z,10Z,13Z,16Z,19Z)/18:1(9Z)/22:5(4Z,7Z,10Z,13Z,16Z)) (SMP28860); Cardiolipin Biosynthesis CL(18:1(11Z)/22:6(4Z,7Z,10Z,13Z,16Z,19Z)/18:1(9Z)/22:5(7Z,10Z,13Z,16Z,19Z)) (SMP28861); Cardiolipin Biosynthesis CL(18:1(11Z)/22:6(4Z,7Z,10Z,13Z,16Z,19Z)/18:1(9Z)/22:6(4Z,7Z,10Z,13Z,16Z,19Z)) (SMP28862); Cardiolipin Biosynthesis CL(18:1(11Z)/22:6(4Z,7Z,10Z,13Z,16Z,19Z)/18:2(9Z,12Z)/18:1(11Z)) (SMP28863); Cardiolipin Biosynthesis CL(18:1(11Z)/22:6(4Z,7Z,10Z,13Z,16Z,19Z)/18:2(9Z,12Z)/18:1(9Z)) (SMP28864); Cardiolipin Biosynthesis CL(18:1(11Z)/22:6(4Z,7Z,10Z,13Z,16Z,19Z)/18:2(9Z,12Z)/18:2(9Z,12Z)) (SMP28865); Cardiolipin Biosynthesis CL(18:1(11Z)/22:6(4Z,7Z,10Z,13Z,16Z,19Z)/18:2(9Z,12Z)/22:6(4Z,7Z,10Z,13Z,16Z,19Z)) (SMP28866); Cardiolipin Biosynthesis CL(18:1(11Z)/22:6(4Z,7Z,10Z,13Z,16Z,19Z)/20:4(5Z,8Z,11Z,14Z)/18:1(11Z)) (SMP28867); Cardiolipin Biosynthesis CL(18:1(11Z)/22:6(4Z,7Z,10Z,13Z,16Z,19Z)/20:4(5Z,8Z,11Z,14Z)/18:1(9Z)) (SMP28868); Cardiolipin Biosynthesis CL(18:1(11Z)/22:6(4Z,7Z,10Z,13Z,16Z,19Z)/20:4(5Z,8Z,11Z,14Z)/20:4(5Z,8Z,11Z,14Z)) (SMP28869); Cardiolipin Biosynthesis CL(18:1(11Z)/22:6(4Z,7Z,10Z,13Z,16Z,19Z)/20:4(5Z,8Z,11Z,14Z)/22:6(4Z,7Z,10Z,13Z,16Z,19Z)) (SMP28870); Cardiolipin Biosynthesis CL(18:1(11Z)/22:6(4Z,7Z,10Z,13Z,16Z,19Z)/22:5(4Z,7Z,10Z,13Z,16Z)/18:1(11Z)) (SMP28871); Cardiolipin Biosynthesis CL(18:1(11Z)/22:6(4Z,7Z,10Z,13Z,16Z,19Z)/22:5(4Z,7Z,10Z,13Z,16Z)/18:1(9Z)) (SMP28872)